One subsystem of 1031746.3 (emmamglass/PATHGENN), a genome-scale metabolic model of Campylobacter hyointestinalis subsp. hyointestinalis LMG 9260: 34 reactions.
The model file names no subsystems; reactions are grouped by the subsystem or pathway that their identifiers have in BiGG, VMH, KEGG or MetaCyc, so a group may be only a fragment of its pathway.

1. Potassium uptake, EC 1.A.1.-.-
   K+ [extracellular] <-> K+ [cytosol]

2. calcium (Ca+2) transport out via proton antiport (periplasm), EC 2.A.19.-.-
   Ca2+ [extracellular] + H+ [extracellular] <-> Ca2+ [cytosol] + H+ [cytosol]

3. manganese transport in via proton symport, EC 2.A.55.-.-
   Mn2+ [extracellular] + H+ [extracellular] <-> Mn2+ [cytosol] + H+ [cytosol]

4. Chloride/Proton Antiport
   2 Cl- [extracellular] + H+ [extracellular] <-> H+ [cytosol] + 2 Cl- [cytosol]

5. fatty acid peroxisomal transport
   hexacosanoate [extracellular] <-> hexacosanoate [cytosol]

6. ATP-dependent permease AUS1
   Episterol [extracellular] <-> Episterol [cytosol]

7. glycerophoglycerol transport via diffusion (extracellular to periplasm)
   Glycerophosphoglycerol [extracellular] <-> Glycerophosphoglycerol [cytosol]

8. Transport of dethiobiotin, mitochondrial
   Dethiobiotin [extracellular] <-> Dethiobiotin [cytosol]

9. Mitochondrial thiamine pyrophosphate carrier 1
   TPP [extracellular] <-> TPP [cytosol]

10. magnesium transport in/out via permease (no H+), EC 1.A.35.-.-
   Mg [extracellular] <-> Mg [cytosol]

11. nitrite transport via diffusion (extracellular to periplasm)
   Nitrite [extracellular] <-> Nitrite [cytosol]

12. Co(III) Reductase: S. oneidensis
   mql7 [extracellular] + 2 Co3+ [extracellular] <-> Menaquinone 7 [cytosol] + 2 H+ [cytosol] + 2 Co2+ [cytosol]

13. cobalt (Co+2) transport via diffusion (extracellular to periplasm)
   Co2+ [extracellular] <-> Co2+ [cytosol]

14. Nitrite Reductase, EC 1.7.2.2
   H+ [extracellular] + Nitrite [extracellular] + 3 mql7 [extracellular] <-> 2 H2O [cytosol] + NH3 [cytosol] + 3 Menaquinone 7 [cytosol]

15. Light_rxn_1
   2 NADPH [cytosol] + O2 [cytosol] + 14 H+ [cytosol] -> 2 H2O [extracellular] + 2 NADP [cytosol] + 12 H+ [extracellular]

16. Trans-Rxnbwi-115637.Ce.Maizeexp.Trp_Trp, EC 2.A.3.1.-
   L-Tryptophan [extracellular] + H+ [extracellular] <-> L-Tryptophan [cytosol] + H+ [cytosol]

17. Cotransport of L-methionine and H+
   2 L-Methionine [extracellular] + 2 H+ [extracellular] <-> 2 L-Methionine [cytosol] + 2 H+ [cytosol]

18. -
   L-Glutamate [extracellular] + L-Proline [extracellular] <-> L-Glutamate [cytosol] + L-Proline [cytosol]

19. sodium independent glutamine/arginine exchange
   L-Arginine [extracellular] + L-Glutamine [extracellular] <-> L-Arginine [cytosol] + L-Glutamine [cytosol]

20. Cotransport of L-phenylalanine and H+
   2 L-Phenylalanine [extracellular] + 2 H+ [extracellular] <-> 2 L-Phenylalanine [cytosol] + 2 H+ [cytosol]

21. Cotransport of L-leucine and H+
   2 H+ [extracellular] + 2 L-Leucine [extracellular] <-> 2 H+ [cytosol] + 2 L-Leucine [cytosol]

22. Trans-Rxnbwi-115637.Ce.Maizeexp.Thr_Thr
   H+ [extracellular] + L-Threonine [extracellular] <-> H+ [cytosol] + L-Threonine [cytosol]

23. Cotransport of L-glycine and H+
   2 Glycine [extracellular] + 2 H+ [extracellular] <-> 2 Glycine [cytosol] + 2 H+ [cytosol]

24. Cotransport of L-histidine and H+
   2 H+ [extracellular] + 2 L-Histidine [extracellular] <-> 2 H+ [cytosol] + 2 L-Histidine [cytosol]

25. Cotransport of L-cysteine and H+
   2 H+ [extracellular] + 2 L-Cysteine [extracellular] <-> 2 H+ [cytosol] + 2 L-Cysteine [cytosol]

26. Cotransport of L-alanine and H+
   2 L-Alanine [extracellular] + 2 H+ [extracellular] <-> 2 L-Alanine [cytosol] + 2 H+ [cytosol]

27. Aspartate transport via proton symport (2 H) (periplasm)
   L-Aspartate [extracellular] + 2 H+ [extracellular] <-> L-Aspartate [cytosol] + 2 H+ [cytosol]

28. Trans-Rxnbwi-115637.Ce.Maizeexp.Ile_Ile
   H+ [extracellular] + L-Isoleucine [extracellular] <-> H+ [cytosol] + L-Isoleucine [cytosol]

29. Cotransport of L-serine and H+
   2 L-Serine [extracellular] + 2 H+ [extracellular] <-> 2 L-Serine [cytosol] + 2 H+ [cytosol]

30. L-Lysine Transport Out Via Proton Antiport Reversible
   L-Lysine [extracellular] + H+ [extracellular] <-> L-Lysine [cytosol] + H+ [cytosol]

31. D-glucose transport via PEP:Pyr PTS (periplasm)
   D-Glucose [extracellular] + Phosphoenolpyruvate [cytosol] -> Pyruvate [cytosol] + D-glucose-6-phosphate [cytosol]

32. Trans-Rxnbwi-115637.Ce.Maizeexp.Val_Val
   H+ [extracellular] + L-Valine [extracellular] <-> H+ [cytosol] + L-Valine [cytosol]

33. Trans-Rxnbwi-115637.Ce.Maizeexp.Tyr_Tyr, EC 2.A.3.1.-
   L-Tyrosine [extracellular] + H+ [extracellular] <-> H+ [cytosol] + L-Tyrosine [cytosol]

34. Trans-Rxnbwi-115637.Ce.Maizeexp.Asn_Asn
   H+ [extracellular] + L-Asparagine [extracellular] <-> H+ [cytosol] + L-Asparagine [cytosol]

Subsystem: Transport